2-deoxy-D-ribose degradation I in Oribacterium sp. P6A1
Subsystem of Oribacterium_sp._P6A1_[OrispP6A1_FD]-draft (thh32/MiMiC2), a genome-scale metabolic model of Oribacterium sp. P6A1. It holds 3 reactions and 2 genes.

reaction | equation | compartment | EC | gene rule | PMID
rxn00784_c0: 2-deoxy-D-ribose-5-phosphate acetaldehyde-lyase (D-glyceraldehyde-3-phosphate-forming) | deoxyribose-5-phosphate <-> Acetaldehyde + Glyceraldehyde3-phosphate | cytosol | 4.1.2.4 | scaffold00003_60031_60675 | -
rxn00171_c0: acetaldehyde:NAD+ oxidoreductase (CoA-acetylating) | NAD + CoA + Acetaldehyde <-> H+ + NADH + Acetyl-CoA | cytosol | 1.2.1.10 | scaffold00016_35133_37694 | -
rxn00869_c0: butanal:NAD+ oxidoreductase (CoA-acylating) | NAD + CoA + Butanal <-> H+ + NADH + Butyryl-CoA | cytosol | 1.2.1.10 | scaffold00016_35133_37694 | -

Genes: scaffold00016_35133_37694, scaffold00003_60031_60675